Lactobacillus crispatus strain UMNLC18 (Tjmoutinho/Lactobacillus): Drug metabolism - cytochrome P450
Organism: Lactobacillus crispatus
3 reactions and 1 gene.
The model file names no subsystems; reactions are grouped by the subsystem or pathway that their identifiers have in BiGG, VMH, KEGG or MetaCyc, so a group may be only a fragment of its pathway.

1. 4-hydroxy-5-phenyltetrahydro-1,3-oxazin-2-one:NAD+ oxidoreductase, EC 1.1.1.1
   NAD + 4-Hydroxy-5-phenyltetrahydro-1,3-oxazin-2-one ⇌ NADH + H+ + 5-Phenyl-1,3-oxazinane-2,4-dione  (cytosol)
   Genes: 47770__SBML_DOTRSBML_DOT__peg_._1251

2. alcophosphamide:NAD+ oxidoreductase, EC 1.1.1.1
   NADH + H+ + Aldophosphamide ⇌ NAD + Alcophosphamide  (cytosol)
   Genes: 47770__SBML_DOTRSBML_DOT__peg_._1251

3. 2-phenyl-1,3-propanediol monocarbamate:NAD+ oxidoreductase, EC 1.1.1.1
   NAD + 2-Phenyl-1,3-propanediol monocarbamate ⇌ NADH + H+ + 3-Carbamoyl-2-phenylpropionaldehyde  (cytosol)
   Genes: 47770__SBML_DOTRSBML_DOT__peg_._1251